One subsystem of Path2Models BMID000000140304, a genome-scale metabolic model of Granulibacter bethesdensis (strain ATCC BAA-1260 / CGDNIH1): 6 reactions and 11 genes.
The model assigns no subsystems; reactions are grouped by the KEGG pathway of their KEGG reaction, so a group may be only a fragment of its pathway. Arrows are two-way because the pipeline did not curate directions.

reaction | equation | compartment | EC | gene rule | PMID
D-glyceraldehyde-3-phosphate aldose-ketose-isomerase | glycerone phosphate <=> D-glyceraldehyde 3-phosphate | intracellular | 5.3.1.1 | GbCGDNIH1_0826 or MetaCyc_GHON_847_MONOMER | -
1D-myo-inositol-3-phosphate lyase (isomerizing) | beta-D-glucose 6-phosphate(2-) <=> 1D-myo-inositol 3-phosphate(2-) | intracellular | 5.5.1.4 | GbCGDNIH1_0236 or MetaCyc_GHON_240_MONOMER | -
1D-myo-Inositol 3-phosphate phosphohydrolase | H2O + 1D-myo-inositol 3-phosphate(2-) <=> myo-inositol + phosphate | intracellular | 3.1.3.25 | GbCGDNIH1_1084 or GbCGDNIH1_1991 or MetaCyc_GHON_1157_MONOMER | -
1D-myo-Inositol 4-phosphate phosphohydrolase | H2O + 1D-myo-inositol 4-phosphate(2-) <=> myo-inositol + phosphate | intracellular | 3.1.3.25 | GbCGDNIH1_1084 or GbCGDNIH1_1991 | -
1D-myo-Inositol 1-phosphate phosphohydrolase | H2O + 1D-myo-inositol 1-phosphate(2-) <=> myo-inositol + phosphate | intracellular | 3.1.3.25 | GbCGDNIH1_1084 or GbCGDNIH1_1991 or MetaCyc_GHON_1157_MONOMER or MetaCyc_GHON_1114_MONOMER or MetaCyc_GHON_2040_MONOMER | -
myo-inositol-hexakisphosphate 4-phosphohydrolase | H2O + 1D-myo-inositol hexakisphosphate <=> 1D-myo-inositol 1,2,3,5,6-pentakisphosphate(10-) + phosphate | intracellular | 3.1.3.26, 3.1.3.62 | MetaCyc_GHON_1447_MONOMER or MetaCyc_GHON_1449_MONOMER | -

Subsystem: Inositol phosphate metabolism